Lactobacillus reuteri strain 117w (Tjmoutinho/Lactobacillus): Glycine, serine and threonine metabolism
Organism: Limosilactobacillus reuteri
12 reactions and 14 genes.
The model file names no subsystems; reactions are grouped by the subsystem or pathway that their identifiers have in BiGG, VMH, KEGG or MetaCyc, so a group may be only a fragment of its pathway.

1. ATP:L-aspartate 4-phosphotransferase (rxn00337_c), EC 2.7.2.4
   ATP + L-Aspartate ⇌ ADP + 4-Phospho-L-aspartate  (cytosol)
   Genes: 1598_._323_._peg_._1595

2. L-Aspartate-4-semialdehyde:NADP+ oxidoreductase (phosphorylating) (rxn01643_c), EC 1.2.1.11
   NADPH + H+ + 4-Phospho-L-aspartate → NADP + Phosphate + L-Aspartate4-semialdehyde  (cytosol)
   Genes: 1598_._323_._peg_._1602 or 1598_._323_._peg_._1602

3. ATP:(R)-glycerate 3-phosphotransferase (rxn01102_c), EC 2.7.1.31
   ATP + Glycerate ⇌ ADP + H+ + 3-Phosphoglycerate  (cytosol)
   Genes: 1598_._323_._peg_._1603

4. rxn12191 (rxn12191_c), EC 1.1.1.-, 1.1.1.1
   NADP + Choline ⇌ NADPH + H+ + Betaine aldehyde  (cytosol)
   Genes: 1598_._323_._peg_._1928 or 1598_._323_._peg_._21 or 1598_._323_._peg_._60 or 1598_._323_._peg_._784

5. choline dehydrogenase (rxn10770_c), EC 1.1.1.1
   NAD + Choline ⇌ NADH + H+ + Betaine aldehyde  (cytosol)
   Genes: 1598_._323_._peg_._1928 or 1598_._323_._peg_._21 or 1598_._323_._peg_._60 or 1598_._323_._peg_._784

6. L-cystathionine cysteine-lyase (deaminating; 2-oxobutanoate-forming) (rxn00742_c), EC 4.4.1.1
   H2O + Cystathionine → NH3 + L-Cysteine + 2-Oxobutyrate  (cytosol)
   Genes: 1598_._323_._peg_._517

7. L-serine hydro-lyase (adding hydrogen sulfide, L-cysteine-forming) (rxn05909_c), EC 4.2.1.22
   L-Serine + H+ + H2S ⇌ H2O + L-Cysteine  (cytosol)
   Genes: 1598_._323_._peg_._1877

8. L-threonine acetaldehyde-lyase (glycine-forming) (rxn00541_c), EC 4.1.2.5
   Glycine + Acetaldehyde → L-Threonine  (cytosol)

9. L-serine ammonia-lyase (rxn00165_c), EC 4.2.1.13, 4.3.1.17, 4.3.1.19
   L-Serine → NH3 + Pyruvate  (cytosol)
   Genes: 1598_._323_._peg_._931 and 1598_._323_._peg_._932

10. 5,10-Methylenetetrahydrofolate:glycine hydroxymethyltransferase (rxn00692_c), EC 2.1.2.1
   H2O + Glycine + 5-10-Methylenetetrahydrofolate ⇌ L-Serine + Tetrahydrofolate  (cytosol)
   Genes: 1598_._323_._peg_._1791

11. L-serine hydro-lyase [adding 1-C-(indol-3-yl)glycerol 3-phosphate; L-tryptophan and glyceraldehyde-3-phosphate-forming] (rxn01964_c), EC 4.2.1.20
   L-Serine + Indoleglycerol phosphate → H2O + L-Tryptophan + Glyceraldehyde3-phosphate  (cytosol)
   Genes: 1598_._323_._peg_._82

12. S-aminomethyldihydrolipoylprotein:(6S)-tetrahydrofolate aminomethyltransferase (ammonia-forming) (rxn06600_c), EC 2.1.2.10
   Tetrahydrofolate + S-Aminomethyldihydrolipoylprotein → NH3 + 5-10-Methylenetetrahydrofolate + Dihydrolipolprotein  (cytosol)
   Genes: 1598_._323_._peg_._215

Genes: 1598_._323_._peg_._931, 1598_._323_._peg_._932, 1598_._323_._peg_._1595, 1598_._323_._peg_._1603, 1598_._323_._peg_._1791, 1598_._323_._peg_._1602, 1598_._323_._peg_._1928, 1598_._323_._peg_._21, 1598_._323_._peg_._60, 1598_._323_._peg_._784, 1598_._323_._peg_._1877, 1598_._323_._peg_._215, 1598_._323_._peg_._517, 1598_._323_._peg_._82